One subsystem of AGORA2 Escherichia coli TW06591, a genome-scale metabolic model of Escherichia coli TW06591, version 2.01: 1130 reactions (part 1 of 6).

- 1,5-Diaminopentane [extracellular space] ⇌ 1,5-Diaminopentane [periplasm]. 1,5-Diaminopentane diffusion extracellular to periplasm, no gene assigned.
- 1,5-Diaminopentane [cytosol] + H+ [periplasm] + L-lysine [periplasm] ⇌ 1,5-Diaminopentane [periplasm] + H+ [cytosol] + L-lysine [cytosol]. Lysine/Cadaverine antiporter, periplasmatic, no gene assigned.
- H+ [periplasm] + L-lysine [periplasm] ⇌ H+ [cytosol] + L-lysine [cytosol]. L-lysine reversible transport via proton symport, periplasmatic, no gene assigned.
- H+ [periplasm] + L-lysine [cytosol] → H+ [cytosol] + L-lysine [periplasm]. L-lysine transport out via proton antiport (cytoplasm to extracellular), periplasmatic, no gene assigned.
- L-lysine [extracellular space] ⇌ L-lysine [periplasm]. L-lysine diffusion extracellular to periplasm, no gene assigned.
- 1,5-Diaminopentane [cytosol] → 1,5-Diaminopentane [periplasm]. 1,5-Diaminopentane (cadaverine) export, periplasmatic, no gene assigned.
- 1-hydroxy S-ibuprofen-glucuronide [extracellular space] ⇌ 1-hydroxy S-ibuprofen-glucuronide [periplasm]. 1-hydroxy S-ibuprofen-glucuronide diffusion extracellular to periplasm, no gene assigned.
- 1-hydroxy S-ibuprofen-glucuronide [periplasm] + H+ [periplasm] → 1-hydroxy S-ibuprofen-glucuronide [cytosol] + H+ [cytosol]. Glucuronate transport in via proton symport (in),1-hydroxy S-ibuprofen-glucuronide, periplasmatic, no gene assigned.
- 1-hydroxy S-ibuprofen [cytosol] → 1-hydroxy S-ibuprofen [periplasm]. beta-glucuronidase reaction product export,1-hydroxy S-ibuprofen, periplasmatic, no gene assigned.
- 1-hydroxy S-ibuprofen [extracellular space] ⇌ 1-hydroxy S-ibuprofen [periplasm]. 1-hydroxy S-ibuprofen diffusion extracellular to periplasm, no gene assigned.
- 1-OH-midazolam-glucuronide [extracellular space] ⇌ 1-OH-midazolam-glucuronide [periplasm]. 1-OH-midazolam-glucuronide diffusion extracellular to periplasm, no gene assigned.
- 1-OH-midazolam-glucuronide [periplasm] + H+ [periplasm] → 1-OH-midazolam-glucuronide [cytosol] + H+ [cytosol]. Glucuronate transport in via proton symport 1-OH-midazolam-glucuronide, periplasmatic, no gene assigned.
- 1-OH-midazolam [cytosol] → 1-OH-midazolam [periplasm]. beta-glucuronidase reaction product export 1-OH-midazolam, periplasmatic, no gene assigned.
- 1-OH-midazolam [extracellular space] ⇌ 1-OH-midazolam [periplasm]. 1-OH-midazolam diffusion extracellular to periplasm, no gene assigned.
- 2-Dehydro-3-deoxy-D-gluconate [extracellular space] ⇌ 2-Dehydro-3-deoxy-D-gluconate [periplasm]. 2-Dehydro-3-deoxy-D-gluconate diffusion extracellular to periplasm, no gene assigned.
- 2-Dehydro-3-deoxy-D-gluconate [periplasm] + H+ [periplasm] ⇌ 2-Dehydro-3-deoxy-D-gluconate [cytosol] + H+ [cytosol]. 2-dehydro-3-deoxy-D-gluconate transport via proton symport, reversible, periplasmatic, no gene assigned.
- 2-Demethylmenaquinone 8 [extracellular space] ⇌ 2-Demethylmenaquinone 8 [periplasm]. 2-Demethylmenaquinone 8 diffusion extracellular to periplasm, no gene assigned.
- 2-Demethylmenaquinone 8 [periplasm] + ATP [cytosol] + H2O [cytosol] → 2-Demethylmenaquinone 8 [cytosol] + ADP [cytosol] + H+ [cytosol] + phosphate [cytosol]. 2-Demethylmenaquinone 8 uptake via ABC transporter, periplasmatic, no gene assigned.
- 2-hydroxy-atorvastatin-acyl-glucuronide [extracellular space] ⇌ 2-hydroxy-atorvastatin-acyl-glucuronide [periplasm]. 2-hydroxy-atorvastatin-acyl-glucuronide diffusion extracellular to periplasm, no gene assigned.
- 2-hydroxy-atorvastatin-acyl-glucuronide [periplasm] + H+ [periplasm] → 2-hydroxy-atorvastatin-acyl-glucuronide [cytosol] + H+ [cytosol]. Glucuronate transport in via proton symport 2-hydroxy-atorvastatin-acyl-glucuronide, periplasmatic, no gene assigned.
- 2-hydroxy-atorvastatin-acid / ortho-hydroxy-atorvastatin acid [cytosol] → 2-hydroxy-atorvastatin-acid / ortho-hydroxy-atorvastatin acid [periplasm]. beta-glucuronidase reaction product export 2-hydroxy-atorvastatin-acid / ortho-hydroxy-atorvastatin acid, periplasmatic, no gene assigned.
- 2-hydroxy-atorvastatin-acid / ortho-hydroxy-atorvastatin acid [extracellular space] ⇌ 2-hydroxy-atorvastatin-acid / ortho-hydroxy-atorvastatin acid [periplasm]. 2-hydroxy-atorvastatin-acid / ortho-hydroxy-atorvastatin acid diffusion extracellular to periplasm, no gene assigned.
- 2-hydroxy-atorvastatin-lactone-glucuronide [extracellular space] ⇌ 2-hydroxy-atorvastatin-lactone-glucuronide [periplasm]. 2-hydroxy-atorvastatin-lactone-glucuronide diffusion extracellular to periplasm, no gene assigned.
- 2-hydroxy-atorvastatin-lactone-glucuronide [periplasm] + H+ [periplasm] → 2-hydroxy-atorvastatin-lactone-glucuronide [cytosol] + H+ [cytosol]. Glucuronate transport in via proton symport 2-hydroxy-atorvastatin-lactone-glucuronide, periplasmatic, no gene assigned.
- 2-hydroxy-atorvastatin-lactone / ortho-hydroxy-atorvastatin lactone [cytosol] → 2-hydroxy-atorvastatin-lactone / ortho-hydroxy-atorvastatin lactone [periplasm]. beta-glucuronidase reaction product export 2-hydroxy-atorvastatin-lactone / ortho-hydroxy-atorvastatin lactone, periplasmatic, no gene assigned.
- 2-hydroxy-atorvastatin-lactone / ortho-hydroxy-atorvastatin lactone [extracellular space] ⇌ 2-hydroxy-atorvastatin-lactone / ortho-hydroxy-atorvastatin lactone [periplasm]. 2-hydroxy-atorvastatin-lactone / ortho-hydroxy-atorvastatin lactone diffusion extracellular to periplasm, no gene assigned.
- 2-hydroxy S-ibuprofen-glucuronide [extracellular space] ⇌ 2-hydroxy S-ibuprofen-glucuronide [periplasm]. 2-hydroxy S-ibuprofen-glucuronide diffusion extracellular to periplasm, no gene assigned.
- 2-hydroxy S-ibuprofen-glucuronide [periplasm] + H+ [periplasm] → 2-hydroxy S-ibuprofen-glucuronide [cytosol] + H+ [cytosol]. Glucuronate transport in via proton symport (in),2-hydroxy S-ibuprofen-glucuronide, periplasmatic, no gene assigned.
- 2-hydroxy-S-ibuprofen [cytosol] → 2-hydroxy-S-ibuprofen [periplasm]. beta-glucuronidase reaction product export,2-hydroxy-S-ibuprofen, periplasmatic, no gene assigned.
- 2-hydroxy-S-ibuprofen [extracellular space] ⇌ 2-hydroxy-S-ibuprofen [periplasm]. 2-hydroxy-S-ibuprofen diffusion extracellular to periplasm, no gene assigned.
- 2-Oxobutanoate [extracellular space] ⇌ 2-Oxobutanoate [periplasm]. 2-Oxobutanoate diffusion extracellular to periplasm, no gene assigned.
- 2-Oxobutanoate [periplasm] + H+ [periplasm] ⇌ 2-Oxobutanoate [cytosol] + H+ [cytosol]. 2-Oxobutanoate transport via proton symport, reversible, periplasmatic, no gene assigned.
- 2-Hydroxy Carbamazepine Glucuronide [extracellular space] ⇌ 2-Hydroxy Carbamazepine Glucuronide [periplasm]. 2-Hydroxy Carbamazepine Glucuronide diffusion extracellular to periplasm, no gene assigned.
- 2-Hydroxy Carbamazepine Glucuronide [periplasm] + H+ [periplasm] → 2-Hydroxy Carbamazepine Glucuronide [cytosol] + H+ [cytosol]. Glucuronate transport in via proton symport 2-Hydroxy Carbamazepine Glucuronide, periplasmatic, no gene assigned.
- 2-Hydroxycarbamazepine [cytosol] → 2-Hydroxycarbamazepine [periplasm]. beta-glucuronidase reaction product export 2-Hydroxycarbamazepine, periplasmatic, no gene assigned.
- 2-Hydroxycarbamazepine [extracellular space] ⇌ 2-Hydroxycarbamazepine [periplasm]. 2-Hydroxycarbamazepine diffusion extracellular to periplasm, no gene assigned.
- 2-Hydroxymetronidazole Glucuronide [extracellular space] ⇌ 2-Hydroxymetronidazole Glucuronide [periplasm]. 2-Hydroxymetronidazole Glucuronide diffusion extracellular to periplasm, no gene assigned.
- 2-Hydroxymetronidazole Glucuronide [periplasm] + H+ [periplasm] → 2-Hydroxymetronidazole Glucuronide [cytosol] + H+ [cytosol]. Glucuronate transport in via proton symport 2-Hydroxymetronidazole Glucuronide, periplasmatic, no gene assigned.
- 2-Hydroxymetronidazole [cytosol] → 2-Hydroxymetronidazole [periplasm]. beta-glucuronidase reaction product export 2-Hydroxymetronidazole, periplasmatic, no gene assigned.
- 2-Hydroxymetronidazole [extracellular space] ⇌ 2-Hydroxymetronidazole [periplasm]. 2-Hydroxymetronidazole diffusion extracellular to periplasm, no gene assigned.
- L-dopa [extracellular space] ⇌ L-dopa [periplasm]. L-dopa diffusion extracellular to periplasm, no gene assigned.
- L-dopa [periplasm] + Dopamine [cytosol] ⇌ L-dopa [cytosol] + Dopamine [periplasm]. L-Dopa/Dopamine antiport, periplasmatic, no gene assigned.
- Dopamine [extracellular space] ⇌ Dopamine [periplasm]. Dopamine diffusion extracellular to periplasm, no gene assigned.
- 3-hydroxy S-ibuprofen-glucuronide [extracellular space] ⇌ 3-hydroxy S-ibuprofen-glucuronide [periplasm]. 3-hydroxy S-ibuprofen-glucuronide diffusion extracellular to periplasm, no gene assigned.
- 3-hydroxy S-ibuprofen-glucuronide [periplasm] + H+ [periplasm] → 3-hydroxy S-ibuprofen-glucuronide [cytosol] + H+ [cytosol]. Glucuronate transport in via proton symport (in),3-hydroxy S-ibuprofen-glucuronide, periplasmatic, no gene assigned.
- 3-hydroxy S-ibuprofen [cytosol] → 3-hydroxy S-ibuprofen [periplasm]. beta-glucuronidase reaction product export,3-hydroxy S-ibuprofen, periplasmatic, no gene assigned.
- 3-hydroxy S-ibuprofen [extracellular space] ⇌ 3-hydroxy S-ibuprofen [periplasm]. 3-hydroxy S-ibuprofen diffusion extracellular to periplasm, no gene assigned.
- 3-methoxy-acetaminophen [cytosol] → 3-methoxy-acetaminophen [periplasm]. beta-glucuronidase reaction product export 3-methoxy-acetaminophen, periplasmatic, no gene assigned.
- 3-methoxy-acetaminophen [extracellular space] ⇌ 3-methoxy-acetaminophen [periplasm]. 3-methoxy-acetaminophen diffusion extracellular to periplasm, no gene assigned.
- 3-Hydroxy Carbamazepine Glucuronide [extracellular space] ⇌ 3-Hydroxy Carbamazepine Glucuronide [periplasm]. 3-Hydroxy Carbamazepine Glucuronide diffusion extracellular to periplasm, no gene assigned.
- 3-Hydroxy Carbamazepine Glucuronide [periplasm] + H+ [periplasm] → 3-Hydroxy Carbamazepine Glucuronide [cytosol] + H+ [cytosol]. Glucuronate transport in via proton symport 3-Hydroxy Carbamazepine Glucuronide, periplasmatic, no gene assigned.
- 3-Hydroxycarbamazepine [cytosol] → 3-Hydroxycarbamazepine [periplasm]. beta-glucuronidase reaction product export 3-Hydroxycarbamazepine, periplasmatic, no gene assigned.
- 3-Hydroxycarbamazepine [extracellular space] ⇌ 3-Hydroxycarbamazepine [periplasm]. 3-Hydroxycarbamazepine diffusion extracellular to periplasm, no gene assigned.
- 3-Hydroxydesloratadine Glucuronide [extracellular space] ⇌ 3-Hydroxydesloratadine Glucuronide [periplasm]. 3-Hydroxydesloratadine Glucuronide diffusion extracellular to periplasm, no gene assigned.
- 3-Hydroxydesloratadine Glucuronide [periplasm] + H+ [periplasm] → 3-Hydroxydesloratadine Glucuronide [cytosol] + H+ [cytosol]. Glucuronate transport in via proton symport 3-Hydroxydesloratadine Glucuronide, periplasmatic, no gene assigned.
- 3-Hydroxydesloratadine [cytosol] → 3-Hydroxydesloratadine [periplasm]. beta-glucuronidase reaction product export 3-Hydroxydesloratadine, periplasmatic, no gene assigned.
- 3-Hydroxydesloratadine [extracellular space] ⇌ 3-Hydroxydesloratadine [periplasm]. 3-Hydroxydesloratadine diffusion extracellular to periplasm, no gene assigned.
- 3-Hydroxy N-Desethylamiodarone Glucuronide (3-Hydroxy_MDEA_Glc) (M15) [extracellular space] ⇌ 3-Hydroxy N-Desethylamiodarone Glucuronide (3-Hydroxy_MDEA_Glc) (M15) [periplasm]. 3-Hydroxy N-Desethylamiodarone Glucuronide (3-Hydroxy_MDEA_Glc) (M15) diffusion extracellular to periplasm, no gene assigned.
- 3-Hydroxy N-Desethylamiodarone Glucuronide (3-Hydroxy_MDEA_Glc) (M15) [periplasm] + H+ [periplasm] → 3-Hydroxy N-Desethylamiodarone Glucuronide (3-Hydroxy_MDEA_Glc) (M15) [cytosol] + H+ [cytosol]. Glucuronate transport in via proton symport 3-Hydroxy N-Desethylamiodarone Glucuronide (3-Hydroxy_MDEA_Glc) (M15), periplasmatic, no gene assigned.
- 3-Hydroxy N-Desethylamiodarone (3-Hydroxy_MDEA) (M8) [cytosol] → 3-Hydroxy N-Desethylamiodarone (3-Hydroxy_MDEA) (M8) [periplasm]. beta-glucuronidase reaction product export 3-Hydroxy N-Desethylamiodarone (3-Hydroxy_MDEA) (M8), periplasmatic, no gene assigned.
- 3-Hydroxy N-Desethylamiodarone (3-Hydroxy_MDEA) (M8) [extracellular space] ⇌ 3-Hydroxy N-Desethylamiodarone (3-Hydroxy_MDEA) (M8) [periplasm]. 3-Hydroxy N-Desethylamiodarone (3-Hydroxy_MDEA) (M8) diffusion extracellular to periplasm, no gene assigned.
- 3-Hydroxymorphinan O-Glucuronide [extracellular space] ⇌ 3-Hydroxymorphinan O-Glucuronide [periplasm]. 3-Hydroxymorphinan O-Glucuronide diffusion extracellular to periplasm, no gene assigned.
- 3-Hydroxymorphinan O-Glucuronide [periplasm] + H+ [periplasm] → 3-Hydroxymorphinan O-Glucuronide [cytosol] + H+ [cytosol]. Glucuronate transport in via proton symport 3-Hydroxymorphinan O-Glucuronide, periplasmatic, no gene assigned.
- 3-Hydroxymorphinan [cytosol] → 3-Hydroxymorphinan [periplasm]. beta-glucuronidase reaction product export 3-Hydroxymorphinan, periplasmatic, no gene assigned.
- 3-Hydroxymorphinan [extracellular space] ⇌ 3-Hydroxymorphinan [periplasm]. 3-Hydroxymorphinan diffusion extracellular to periplasm, no gene assigned.
- 4-Aminobutanoate [extracellular space] ⇌ 4-Aminobutanoate [periplasm]. 4-Aminobutanoate diffusion extracellular to periplasm, no gene assigned.
- 4-Aminobutanoate [periplasm] + H+ [periplasm] → 4-Aminobutanoate [cytosol] + H+ [cytosol]. 4-aminobutyrate reversible transport in via proton symport, irreversible, periplasmatic, no gene assigned.
- 4-Aminobutanoate [cytosol] + L-glutamate [periplasm] ⇌ 4-Aminobutanoate [periplasm] + L-glutamate [cytosol]. 4-aminobutyrate/glutamate antiport, periplasmatic, no gene assigned.
- 4-Aminobenzoate [extracellular space] ⇌ 4-Aminobenzoate [periplasm]. 4-Aminobenzoate diffusion extracellular to periplasm, no gene assigned.
- 4-Aminobenzoate [periplasm] + H+ [periplasm] → 4-Aminobenzoate [cytosol] + H+ [cytosol]. 4-aminobenzoic acid transport via proton symport, periplasmatic, no gene assigned.
- 4-Dehydroxytempol 1-O-Glucuronide [extracellular space] ⇌ 4-Dehydroxytempol 1-O-Glucuronide [periplasm]. 4-Dehydroxytempol 1-O-Glucuronide diffusion extracellular to periplasm, no gene assigned.
- 4-Dehydroxytempol 1-O-Glucuronide [periplasm] + H+ [periplasm] → 4-Dehydroxytempol 1-O-Glucuronide [cytosol] + H+ [cytosol]. Glucuronate transport in via proton symport 4-Dehydroxytempol 1-O-Glucuronide, periplasmatic, no gene assigned.
- 4-Dehydroxytempol [cytosol] → 4-Dehydroxytempol [periplasm]. beta-glucuronidase reaction product export 4-Dehydroxytempol, periplasmatic, no gene assigned.
- 4-Dehydroxytempol [extracellular space] ⇌ 4-Dehydroxytempol [periplasm]. 4-Dehydroxytempol diffusion extracellular to periplasm, no gene assigned.
- 4-OH-midazolam-glucuronide [extracellular space] ⇌ 4-OH-midazolam-glucuronide [periplasm]. 4-OH-midazolam-glucuronide diffusion extracellular to periplasm, no gene assigned.
- 4-OH-midazolam-glucuronide [periplasm] + H+ [periplasm] → 4-OH-midazolam-glucuronide [cytosol] + H+ [cytosol]. Glucuronate transport in via proton symport 4-OH-midazolam-glucuronide, periplasmatic, no gene assigned.
- 4-OH-midazolam [cytosol] → 4-OH-midazolam [periplasm]. beta-glucuronidase reaction product export 4-OH-midazolam, periplasmatic, no gene assigned.
- 4-OH-midazolam [extracellular space] ⇌ 4-OH-midazolam [periplasm]. 4-OH-midazolam diffusion extracellular to periplasm, no gene assigned.
- 4-Hydroxydiclofenac Glucuronide [extracellular space] ⇌ 4-Hydroxydiclofenac Glucuronide [periplasm]. 4-Hydroxydiclofenac Glucuronide diffusion extracellular to periplasm, no gene assigned.
- 4-Hydroxydiclofenac Glucuronide [periplasm] + H+ [periplasm] → 4-Hydroxydiclofenac Glucuronide [cytosol] + H+ [cytosol]. Glucuronate transport in via proton symport 4-Hydroxydiclofenac Glucuronide, periplasmatic, no gene assigned.
- 4-Hydroxydiclofenac [cytosol] → 4-Hydroxydiclofenac [periplasm]. beta-glucuronidase reaction product export 4-Hydroxydiclofenac, periplasmatic, no gene assigned.
- 4-Hydroxydiclofenac [extracellular space] ⇌ 4-Hydroxydiclofenac [periplasm]. 4-Hydroxydiclofenac diffusion extracellular to periplasm, no gene assigned.
- 4-Hydroxybenzyl Ketoprofen Glucuronide [extracellular space] ⇌ 4-Hydroxybenzyl Ketoprofen Glucuronide [periplasm]. 4-Hydroxybenzyl Ketoprofen Glucuronide diffusion extracellular to periplasm, no gene assigned.
- 4-Hydroxybenzyl Ketoprofen Glucuronide [periplasm] + H+ [periplasm] → 4-Hydroxybenzyl Ketoprofen Glucuronide [cytosol] + H+ [cytosol]. Glucuronate transport in via proton symport 4-Hydroxybenzyl Ketoprofen Glucuronide, periplasmatic, no gene assigned.
- 4-Hydroxybenzyl Ketoprofen [cytosol] → 4-Hydroxybenzyl Ketoprofen [periplasm]. beta-glucuronidase reaction product export 4-Hydroxybenzyl Ketoprofen, periplasmatic, no gene assigned.
- 4-Hydroxybenzyl Ketoprofen [extracellular space] ⇌ 4-Hydroxybenzyl Ketoprofen [periplasm]. 4-Hydroxybenzyl Ketoprofen diffusion extracellular to periplasm, no gene assigned.
- 4-Hydroxy Levamisole Glucuronide [extracellular space] ⇌ 4-Hydroxy Levamisole Glucuronide [periplasm]. 4-Hydroxy Levamisole Glucuronide diffusion extracellular to periplasm, no gene assigned.
- 4-Hydroxy Levamisole Glucuronide [periplasm] + H+ [periplasm] → 4-Hydroxy Levamisole Glucuronide [cytosol] + H+ [cytosol]. Glucuronate transport in via proton symport 4-Hydroxy Levamisole Glucuronide, periplasmatic, no gene assigned.
- 4-Hydroxy Levamisole (M1) [cytosol] → 4-Hydroxy Levamisole (M1) [periplasm]. beta-glucuronidase reaction product export 4-Hydroxy Levamisole (M1), periplasmatic, no gene assigned.
- 4-Hydroxy Levamisole (M1) [extracellular space] ⇌ 4-Hydroxy Levamisole (M1) [periplasm]. 4-Hydroxy Levamisole (M1) diffusion extracellular to periplasm, no gene assigned.
- 4-Hydroxymethamphetamine Glucuronide [extracellular space] ⇌ 4-Hydroxymethamphetamine Glucuronide [periplasm]. 4-Hydroxymethamphetamine Glucuronide diffusion extracellular to periplasm, no gene assigned.
- 4-Hydroxymethamphetamine Glucuronide [periplasm] + H+ [periplasm] → 4-Hydroxymethamphetamine Glucuronide [cytosol] + H+ [cytosol]. Glucuronate transport in via proton symport 4-Hydroxymethamphetamine Glucuronide, periplasmatic, no gene assigned.
- 4-Hydroxymethamphetamine [cytosol] → 4-Hydroxymethamphetamine [periplasm]. beta-glucuronidase reaction product export 4-Hydroxymethamphetamine, periplasmatic, no gene assigned.
- 4-Hydroxymethamphetamine [extracellular space] ⇌ 4-Hydroxymethamphetamine [periplasm]. 4-Hydroxymethamphetamine diffusion extracellular to periplasm, no gene assigned.
- 4-Hydroxypropranolol Glucuronide [extracellular space] ⇌ 4-Hydroxypropranolol Glucuronide [periplasm]. 4-Hydroxypropranolol Glucuronide diffusion extracellular to periplasm, no gene assigned.
- 4-Hydroxypropranolol Glucuronide [periplasm] + H+ [periplasm] → 4-Hydroxypropranolol Glucuronide [cytosol] + H+ [cytosol]. Glucuronate transport in via proton symport 4-Hydroxypropranolol Glucuronide, periplasmatic, no gene assigned.
- 4-Hydroxypropanolol [cytosol] → 4-Hydroxypropanolol [periplasm]. beta-glucuronidase reaction product export 4-Hydroxypropanolol, periplasmatic, no gene assigned.
- 4-Hydroxypropanolol [extracellular space] ⇌ 4-Hydroxypropanolol [periplasm]. 4-Hydroxypropanolol diffusion extracellular to periplasm, no gene assigned.
- 4-Hydroxy Triazolam Glucuronide [extracellular space] ⇌ 4-Hydroxy Triazolam Glucuronide [periplasm]. 4-Hydroxy Triazolam Glucuronide diffusion extracellular to periplasm, no gene assigned.
- 4-Hydroxy Triazolam Glucuronide [periplasm] + H+ [periplasm] → 4-Hydroxy Triazolam Glucuronide [cytosol] + H+ [cytosol]. Glucuronate transport in via proton symport 4-Hydroxy Triazolam Glucuronide, periplasmatic, no gene assigned.
- 4-Hydroxytriazolam [cytosol] → 4-Hydroxytriazolam [periplasm]. beta-glucuronidase reaction product export 4-Hydroxytriazolam, periplasmatic, no gene assigned.
- 4-Hydroxytriazolam [extracellular space] ⇌ 4-Hydroxytriazolam [periplasm]. 4-Hydroxytriazolam diffusion extracellular to periplasm, no gene assigned.
- 4-Hydroxyvoriconazole Glucuronide [extracellular space] ⇌ 4-Hydroxyvoriconazole Glucuronide [periplasm]. 4-Hydroxyvoriconazole Glucuronide diffusion extracellular to periplasm, no gene assigned.
- 4-Hydroxyvoriconazole Glucuronide [periplasm] + H+ [periplasm] → 4-Hydroxyvoriconazole Glucuronide [cytosol] + H+ [cytosol]. Glucuronate transport in via proton symport 4-Hydroxyvoriconazole Glucuronide, periplasmatic, no gene assigned.
- 4-Hydroxyvoriconazole [cytosol] → 4-Hydroxyvoriconazole [periplasm]. beta-glucuronidase reaction product export 4-Hydroxyvoriconazole, periplasmatic, no gene assigned.
- 4-Hydroxyvoriconazole [extracellular space] ⇌ 4-Hydroxyvoriconazole [periplasm]. 4-Hydroxyvoriconazole diffusion extracellular to periplasm, no gene assigned.
- 5-Aminosalicylic Acid (Mesalamine) [extracellular space] ⇌ 5-Aminosalicylic Acid (Mesalamine) [periplasm]. 5-aminosalicylic acid (Mesalamine) diffusion extracellular to periplasm, no gene assigned.
- 5-Aminosalicylic Acid (Mesalamine) [periplasm] ⇌ 5-Aminosalicylic Acid (Mesalamine) [cytosol]. 5-aminosalicylic acid permease, periplasmatic, no gene assigned.
- 5-Fluorouracil [extracellular space] ⇌ 5-Fluorouracil [periplasm]. 5-Fluorouracil diffusion extracellular to periplasm, no gene assigned.
- 5-Fluorouracil [periplasm] ⇌ 5-Fluorouracil [cytosol]. 5-Fluorouracil transport via Faciliated Diffusion, periplasmatic, no gene assigned.
- 5-Methyltetrahydrofolate [extracellular space] ⇌ 5-Methyltetrahydrofolate [periplasm]. 5-Methyltetrahydrofolate diffusion extracellular to periplasm, no gene assigned.
- 5-hydroxy-fluvastatin-glucuronide [extracellular space] ⇌ 5-hydroxy-fluvastatin-glucuronide [periplasm]. 5-hydroxy-fluvastatin-glucuronide diffusion extracellular to periplasm, no gene assigned.
- 5-hydroxy-fluvastatin-glucuronide [periplasm] + H+ [periplasm] → 5-hydroxy-fluvastatin-glucuronide [cytosol] + H+ [cytosol]. Glucuronate transport in via proton symport 5-hydroxy-fluvastatin-glucuronide, periplasmatic, no gene assigned.
- 5-hydroxy-fluvastatin [cytosol] → 5-hydroxy-fluvastatin [periplasm]. beta-glucuronidase reaction product export 5-hydroxy-fluvastatin, periplasmatic, no gene assigned.
- 5-hydroxy-fluvastatin [extracellular space] ⇌ 5-hydroxy-fluvastatin [periplasm]. 5-hydroxy-fluvastatin diffusion extracellular to periplasm, no gene assigned.
- 5-Hydroxy-Sulfapyridine-O-Glucuronide [extracellular space] ⇌ 5-Hydroxy-Sulfapyridine-O-Glucuronide [periplasm]. 5-Hydroxy-Sulfapyridine-O-Glucuronide diffusion extracellular to periplasm, no gene assigned.
- 5-Hydroxy-Sulfapyridine-O-Glucuronide [periplasm] + H+ [periplasm] → 5-Hydroxy-Sulfapyridine-O-Glucuronide [cytosol] + H+ [cytosol]. Glucuronate transport in via proton symport 5-Hydroxy-Sulfapyridine-O-Glucuronide, periplasmatic, no gene assigned.
- 5-Hydroxy-Sulfapyridine [cytosol] → 5-Hydroxy-Sulfapyridine [periplasm]. beta-glucuronidase reaction product export 5-Hydroxy-Sulfapyridine, periplasmatic, no gene assigned.
- 5-Hydroxy-Sulfapyridine [extracellular space] ⇌ 5-Hydroxy-Sulfapyridine [periplasm]. 5-Hydroxy-Sulfapyridine diffusion extracellular to periplasm, no gene assigned.
- 6-beta-OH-gliclazide-glucuronide [extracellular space] ⇌ 6-beta-OH-gliclazide-glucuronide [periplasm]. 6-beta-OH-gliclazide-glucuronide diffusion extracellular to periplasm, no gene assigned.
- 6-beta-OH-gliclazide-glucuronide [periplasm] + H+ [periplasm] → 6-beta-OH-gliclazide-glucuronide [cytosol] + H+ [cytosol]. Glucuronate transport in via proton symport 6-beta-OH-gliclazide-glucuronide, periplasmatic, no gene assigned.
- 6-beta-OH-gliclazide [cytosol] → 6-beta-OH-gliclazide [periplasm]. beta-glucuronidase reaction product export 6-beta-OH-gliclazide, periplasmatic, no gene assigned.
- 6-beta-OH-gliclazide [extracellular space] ⇌ 6-beta-OH-gliclazide [periplasm]. 6-beta-OH-gliclazide diffusion extracellular to periplasm, no gene assigned.
- 6-hydroxy-fluvastatin-glucuronide [extracellular space] ⇌ 6-hydroxy-fluvastatin-glucuronide [periplasm]. 6-hydroxy-fluvastatin-glucuronide diffusion extracellular to periplasm, no gene assigned.
- 6-hydroxy-fluvastatin-glucuronide [periplasm] + H+ [periplasm] → 6-hydroxy-fluvastatin-glucuronide [cytosol] + H+ [cytosol]. Glucuronate transport in via proton symport 6-hydroxy-fluvastatin-glucuronide, periplasmatic, no gene assigned.
- 6-hydroxy-fluvastatin [cytosol] → 6-hydroxy-fluvastatin [periplasm]. beta-glucuronidase reaction product export 6-hydroxy-fluvastatin, periplasmatic, no gene assigned.
- 6-hydroxy-fluvastatin [extracellular space] ⇌ 6-hydroxy-fluvastatin [periplasm]. 6-hydroxy-fluvastatin diffusion extracellular to periplasm, no gene assigned.
- 7-Aminoclonazepam [extracellular space] ⇌ 7-Aminoclonazepam [periplasm]. 7-Aminoclonazepam diffusion extracellular to periplasm, no gene assigned.
- 7-beta-OH-gliclazide-glucuronide [extracellular space] ⇌ 7-beta-OH-gliclazide-glucuronide [periplasm]. 7-beta-OH-gliclazide-glucuronide diffusion extracellular to periplasm, no gene assigned.
- 7-beta-OH-gliclazide-glucuronide [periplasm] + H+ [periplasm] → 7-beta-OH-gliclazide-glucuronide [cytosol] + H+ [cytosol]. Glucuronate transport in via proton symport (in),7-beta-OH-gliclazide-glucuronide, periplasmatic, no gene assigned.
- 7-beta-OH-gliclazide [cytosol] → 7-beta-OH-gliclazide [periplasm]. beta-glucuronidase reaction product export,7-beta-OH-gliclazide, periplasmatic, no gene assigned.
- 7-beta-OH-gliclazide [extracellular space] ⇌ 7-beta-OH-gliclazide [periplasm]. 7-beta-OH-gliclazide diffusion extracellular to periplasm, no gene assigned.
- 7-Dehydrochenodeoxycholate [extracellular space] ⇌ 7-Dehydrochenodeoxycholate [periplasm]. 7-Dehydrochenodeoxycholate diffusion extracellular to periplasm, no gene assigned.
- 3alpha,12alpha-Dihydroxy-7-oxo-5beta-cholanate [extracellular space] ⇌ 3alpha,12alpha-Dihydroxy-7-oxo-5beta-cholanate [periplasm]. 3alpha,12alpha-Dihydroxy-7-oxo-5beta-cholanate diffusion extracellular to periplasm, no gene assigned.
- 3alpha,12alpha-Dihydroxy-7-oxo-5beta-cholanate [periplasm] + H+ [periplasm] ⇌ 3alpha,12alpha-Dihydroxy-7-oxo-5beta-cholanate [cytosol] + H+ [cytosol]. Bile acid transport, 7-Dehydrocholate, periplasmatic, no gene assigned.
- 7-hydroxy-Efavirenz Glucuronide [extracellular space] ⇌ 7-hydroxy-Efavirenz Glucuronide [periplasm]. 7-hydroxy-Efavirenz Glucuronide diffusion extracellular to periplasm, no gene assigned.
- 7-hydroxy-Efavirenz Glucuronide [periplasm] + H+ [periplasm] → 7-hydroxy-Efavirenz Glucuronide [cytosol] + H+ [cytosol]. Glucuronate transport in via proton symport 7-hydroxy-Efavirenz Glucuronide, periplasmatic, no gene assigned.
- 7-hydroxy-Efavirenz [cytosol] → 7-hydroxy-Efavirenz [periplasm]. beta-glucuronidase reaction product export 7-hydroxy-Efavirenz, periplasmatic, no gene assigned.
- 7-hydroxy-Efavirenz [extracellular space] ⇌ 7-hydroxy-Efavirenz [periplasm]. 7-hydroxy-Efavirenz diffusion extracellular to periplasm, no gene assigned.
- 8,14-Dihydroxyefavirenz Glucuronide [extracellular space] ⇌ 8,14-Dihydroxyefavirenz Glucuronide [periplasm]. 8,14-Dihydroxyefavirenz Glucuronide diffusion extracellular to periplasm, no gene assigned.
- 8,14-Dihydroxyefavirenz Glucuronide [periplasm] + H+ [periplasm] → 8,14-Dihydroxyefavirenz Glucuronide [cytosol] + H+ [cytosol]. Glucuronate transport in via proton symport 8 14-Dihydroxyefavirenz Glucuronide, periplasmatic, no gene assigned.
- 8,14-Dihydroxyefavirenz [cytosol] → 8,14-Dihydroxyefavirenz [periplasm]. beta-glucuronidase reaction product export 8 14-Dihydroxyefavirenz, periplasmatic, no gene assigned.
- 8,14-Dihydroxyefavirenz [extracellular space] ⇌ 8,14-Dihydroxyefavirenz [periplasm]. 8,14-Dihydroxyefavirenz diffusion extracellular to periplasm, no gene assigned.
- 8-hydroxy-Efavirenz Glucuronide [extracellular space] ⇌ 8-hydroxy-Efavirenz Glucuronide [periplasm]. 8-hydroxy-Efavirenz Glucuronide diffusion extracellular to periplasm, no gene assigned.
- 8-hydroxy-Efavirenz Glucuronide [periplasm] + H+ [periplasm] → 8-hydroxy-Efavirenz Glucuronide [cytosol] + H+ [cytosol]. Glucuronate transport in via proton symport 8-hydroxy-Efavirenz Glucuronide, periplasmatic, no gene assigned.
- 8-hydroxy-Efavirenz [cytosol] → 8-hydroxy-Efavirenz [periplasm]. beta-glucuronidase reaction product export 8-hydroxy-Efavirenz, periplasmatic, no gene assigned.
- 8-hydroxy-Efavirenz [extracellular space] ⇌ 8-hydroxy-Efavirenz [periplasm]. 8-hydroxy-Efavirenz diffusion extracellular to periplasm, no gene assigned.
- N-Acetyl-5-Aminosalicylic Acid [cytosol] ⇌ N-Acetyl-5-Aminosalicylic Acid [periplasm]. N-Acetyl-5-Aminosalicylic Acid permease, periplasmatic, no gene assigned.
- N-Acetyl-5-Aminosalicylic Acid [extracellular space] ⇌ N-Acetyl-5-Aminosalicylic Acid [periplasm]. N-Acetyl-5-Aminosalicylic Acid diffusion extracellular to periplasm, no gene assigned.
- Acetaldehyde [extracellular space] ⇌ Acetaldehyde [periplasm]. acetaldehyde diffusion extracellular to periplasm, no gene assigned.
- Acetaldehyde [periplasm] ⇌ Acetaldehyde [cytosol]. Acetaldehyde Reversible Transport, periplasmatic, no gene assigned.
- N-acetyl-D-glucosamine [extracellular space] ⇌ N-acetyl-D-glucosamine [periplasm]. N-acetyl-D-glucosamine diffusion extracellular to periplasm, no gene assigned.
- N-acetyl-D-glucosamine [periplasm] + Phosphoenolpyruvate [cytosol] → N-acetyl-D-glucosamine 6-phosphate(2-) [cytosol] + Pyruvate [cytosol]. N-Acetyl-D-glucosamine transport via PEP:Pyr PTS, periplasmatic, no gene assigned.
- N-Acetylisoniazid [cytosol] ⇌ N-Acetylisoniazid [periplasm]. N-Acetylisoniazid permease, periplasmatic, no gene assigned.
- N-Acetylisoniazid [extracellular space] ⇌ N-Acetylisoniazid [periplasm]. N-Acetylisoniazid diffusion extracellular to periplasm, no gene assigned.
- Acetaminophen glucuronide [extracellular space] ⇌ Acetaminophen glucuronide [periplasm]. Acetaminophen glucuronide diffusion extracellular to periplasm, no gene assigned.
- Acetaminophen glucuronide [periplasm] + H+ [periplasm] → Acetaminophen glucuronide [cytosol] + H+ [cytosol]. Glucuronate transport in via proton symport Acetaminophen glucuronide, periplasmatic, no gene assigned.
- Acetaminophen Glucuronide [extracellular space] ⇌ Acetaminophen Glucuronide [periplasm]. Acetaminophen Glucuronide diffusion extracellular to periplasm, no gene assigned.
- Acetaminophen Glucuronide [periplasm] + H+ [periplasm] → Acetaminophen Glucuronide [cytosol] + H+ [cytosol]. Glucuronate transport in via proton symport Acetaminophen Glucuronide, periplasmatic, no gene assigned.
- acetaminophen/ paracetamol [cytosol] → acetaminophen/ paracetamol [periplasm]. beta-glucuronidase reaction product export Acetaminophen, periplasmatic, no gene assigned.
- acetaminophen/ paracetamol [extracellular space] ⇌ acetaminophen/ paracetamol [periplasm]. acetaminophen/ paracetamol diffusion extracellular to periplasm, no gene assigned.
- Acetyl 4-Aminobenzoylglycine Glucuronide [extracellular space] ⇌ Acetyl 4-Aminobenzoylglycine Glucuronide [periplasm]. Acetyl 4-Aminobenzoylglycine Glucuronide diffusion extracellular to periplasm, no gene assigned.
- Acetyl 4-Aminobenzoylglycine Glucuronide [periplasm] + H+ [periplasm] → Acetyl 4-Aminobenzoylglycine Glucuronide [cytosol] + H+ [cytosol]. Glucuronate transport in via proton symport Acetyl 4-Aminobenzoylglycine Glucuronide, periplasmatic, no gene assigned.
- Acetyl 4-Aminobenzoylglycine [cytosol] → Acetyl 4-Aminobenzoylglycine [periplasm]. beta-glucuronidase reaction product export Acetyl 4-Aminobenzoylglycine, periplasmatic, no gene assigned.
- Acetyl 4-Aminobenzoylglycine [extracellular space] ⇌ Acetyl 4-Aminobenzoylglycine [periplasm]. Acetyl 4-Aminobenzoylglycine diffusion extracellular to periplasm, no gene assigned.
- Acetate [extracellular space] ⇌ Acetate [periplasm]. acetate diffusion extracellular to periplasm, no gene assigned.
- Acetate [periplasm] ⇌ Acetate [cytosol]. acetate transporter, periplasmatic, no gene assigned.
- Adenosine [extracellular space] ⇌ Adenosine [periplasm]. Adenosine diffusion extracellular to periplasm, no gene assigned.
- Adenosine [periplasm] + H+ [periplasm] ⇌ Adenosine [cytosol] + H+ [cytosol]. Adenosine Transport Cnt3, periplasmatic, no gene assigned.
- Adenosylcobalamin [extracellular space] ⇌ Adenosylcobalamin [periplasm]. Adenosylcobalamin diffusion extracellular to periplasm, no gene assigned.
- Adenosylcobalamin [periplasm] + ATP [cytosol] + H2O [cytosol] → Adenosylcobalamin [cytosol] + ADP [cytosol] + H+ [cytosol] + phosphate [cytosol]. Adenosylcobalamin transport via ABC system, periplasmatic, no gene assigned.
- Adenosylcobalamin [cytosol] → Adenosylcobalamin [periplasm]. Release of B12 by SIMPle Diffusion, periplasmatic, no gene assigned.
- 2-Oxoglutarate [extracellular space] ⇌ 2-Oxoglutarate [periplasm]. 2-Oxoglutarate diffusion extracellular to periplasm, no gene assigned.
- 2-Oxoglutarate [periplasm] + H+ [periplasm] ⇌ 2-Oxoglutarate [cytosol] + H+ [cytosol]. 2-oxoglutarate reversible transport via symport, periplasmatic, no gene assigned.
- L-alanyl-L-aspartate [extracellular space] ⇌ L-alanyl-L-aspartate [periplasm]. L-alanyl-L-aspartate diffusion extracellular to periplasm, no gene assigned.

Subsystem: Transport, periplasmatic